One subsystem of KBase model GCF_000183135.1, a genome-scale metabolic model of Paludibacter propionicigenes WB4: 35 reactions and 28 genes.
The model file names no subsystems; reactions are grouped by the subsystem or pathway that their identifiers have in BiGG, VMH, KEGG or MetaCyc, so a group may be only a fragment of its pathway.

- H+ [extracellular space] + Adenosine [extracellular space] <=> H+ [cytosol] + Adenosine [cytosol]. ADNt2r, encoded by PALPR_RS04065.
- H2O [cytosol] + ATP [cytosol] + Pb [cytosol] => ADP [cytosol] + Phosphate [cytosol] + H+ [cytosol] + Pb [extracellular space]. Lead (Pb+2) ABC transporter, encoded by PALPR_RS02465 and PALPR_RS10725.
- H+ [extracellular space] + Deoxyuridine [extracellular space] <=> H+ [cytosol] + Deoxyuridine [cytosol]. deoxyuridine transport in via proton symport, encoded by PALPR_RS04065.
- PPi [cytosol] + H+ [cytosol] => PPi [extracellular space] + H+ [extracellular space]. phosphate ABC transporter permease protein, encoded by PALPR_RS14345.
- H+ [extracellular space] + Inosine [extracellular space] <=> H+ [cytosol] + Inosine [cytosol]. INSt2r, encoded by PALPR_RS04065.
- H+ [extracellular space] + Cytidine [extracellular space] <=> H+ [cytosol] + Cytidine [cytosol]. Transport of cytidine, extracellular, encoded by PALPR_RS04065.
- H+ [extracellular space] + Thymidine [extracellular space] <=> H+ [cytosol] + Thymidine [cytosol]. Transport of thymidine, extracellular, encoded by PALPR_RS04065.
- NH3 [extracellular space] <=> NH3 [cytosol]. Ammonia transport via diffusion, encoded by PALPR_RS05495 and PALPR_RS01630 and PALPR_RS05475.
- 0.5 O2 [cytosol] + 2.5 H+ [cytosol] + Ubiquinol-8 [cytosol] => H2O [cytosol] + 2.5 H+ [extracellular space] + Ubiquinone-8 [cytosol]. cytochrome oxidase bo3 (ubiquinol-8: 2.5 protons), encoded by (PALPR_RS09290 and PALPR_RS09285) or PALPR_RS14835.
- H+ [extracellular space] + Deoxyadenosine [extracellular space] <=> H+ [cytosol] + Deoxyadenosine [cytosol]. Transport of deoxyadenosine, extracellular, encoded by PALPR_RS04065.
- H+ [extracellular space] + Deoxycytidine [extracellular space] <=> H+ [cytosol] + Deoxycytidine [cytosol]. Transport of deoxycytidine, extracellular, encoded by PALPR_RS04065.
- H+ [extracellular space] + Deoxyguanosine [extracellular space] <=> H+ [cytosol] + Deoxyguanosine [cytosol]. deoxyguanosine transport in via proton symport, encoded by PALPR_RS04065.
- H+ [extracellular space] + Deoxyinosine [extracellular space] <=> H+ [cytosol] + Deoxyinosine [cytosol]. deoxyinosine transport in via proton symport, encoded by PALPR_RS04065.
- H2O [cytosol] + ATP [cytosol] + Vitamin B12r [extracellular space] => ADP [cytosol] + Phosphate [cytosol] + H+ [cytosol] + Vitamin B12r [cytosol]. ATP phosphohydrolase (vitamin B12-importing) (EC 3.6.3.33), encoded by PALPR_RS05325 and PALPR_RS05300 and PALPR_RS05305 and PALPR_RS03915 and PALPR_RS02495.
- H2O [cytosol] + ATP [cytosol] + Thyminose [extracellular space] => ADP [cytosol] + Phosphate [cytosol] + H+ [cytosol] + Thyminose [cytosol]. monosaccharide-transporting ATPase (EC 3.6.3.17), encoded by PALPR_RS05140.
- Phosphate [cytosol] + H+ [cytosol] => Phosphate [extracellular space] + H+ [extracellular space]. Inorganic phosphate transporter (EC 2.A.20.-.-), encoded by PALPR_RS14345.
- Zn2+ [cytosol] + H+ [extracellular space] + K+ [extracellular space] <=> Zn2+ [extracellular space] + H+ [cytosol] + K+ [cytosol]. ZN2t4, encoded by PALPR_RS04640.
- H+ [cytosol] + Na+ [extracellular space] <=> H+ [extracellular space] + Na+ [cytosol]. Proton sodium antiport, encoded by PALPR_RS15100.
- Co2+ [cytosol] <=> Co2+ [extracellular space]. cobalt transport in/out via permease (no H+), encoded by PALPR_RS04000 and PALPR_RS11330.
- H+ [extracellular space] + Guanosine [extracellular space] <=> H+ [cytosol] + Guanosine [cytosol]. Guanosine ion-coupled transport, encoded by PALPR_RS04065.
- Cl- [cytosol] <=> Cl- [extracellular space]. chlorideion transport out via diffusion, encoded by PALPR_RS11720.
- H+ [extracellular space] + K+ [extracellular space] + Cd2+ [cytosol] <=> H+ [cytosol] + K+ [cytosol] + Cd2+ [extracellular space]. cadminum transport out via antiport, encoded by PALPR_RS04640.
- H+ [extracellular space] + Aminoethanol [extracellular space] <=> H+ [cytosol] + Aminoethanol [cytosol]. ethanolamine transport in/out via proton symport (EC 2.A.3.5.-), encoded by PALPR_RS00775.
- H+ [extracellular space] + HYXN [extracellular space] <=> H+ [cytosol] + HYXN [cytosol]. Hypoxanthine ion-coupled transport, encoded by PALPR_RS10000.
- Sulfate [extracellular space] + H+ [extracellular space] <=> Sulfate [cytosol] + H+ [cytosol]. sulfate transport in via proton symport (EC 2.A.53.-.-), encoded by PALPR_RS13365.
- 0.5 O2 [cytosol] + 6 H+ [cytosol] + 2 Cytochrome c2+ [cytosol] <=> H2O [cytosol] + 4 H+ [extracellular space] + 2 Cytochrome c3+ [cytosol]. cytochrome-c oxidase (H+/e- = 2) (EC 1.9.3.1), encoded by PALPR_RS14605 and PALPR_RS14590 and PALPR_RS14595.
- H2O [cytosol] + ATP [cytosol] + D-Ribose [cytosol] => ADP [cytosol] + Phosphate [cytosol] + H+ [cytosol] + D-Ribose [extracellular space]. D-ribose transport out via ABC system (EC 3.A.1.2.-), encoded by PALPR_RS05140.
- O2 [extracellular space] <=> O2 [cytosol]. O2 transport via diffusion, no gene assigned.
- H2O [cytosol] + ATP [cytosol] + Vitamin B12 [extracellular space] => ADP [cytosol] + Phosphate [cytosol] + H+ [cytosol] + Vitamin B12 [cytosol]. Vitamin ABC transport, encoded by PALPR_RS05325 and PALPR_RS05300 and PALPR_RS05305 and PALPR_RS03915 and PALPR_RS02495.
- H+ [extracellular space] + Uracil [extracellular space] <=> H+ [cytosol] + Uracil [cytosol]. Uracil permease (EC 2.A.40.-.-), encoded by PALPR_RS03445.
- CO2 [extracellular space] <=> CO2 [cytosol]. CO2 transporter via diffusion, no gene assigned.
- H2O [cytosol] + ATP [cytosol] + Cu2+ [extracellular space] => ADP [cytosol] + Phosphate [cytosol] + Cu2+ [cytosol] + H+ [cytosol]. Copper transport via ABC system, encoded by PALPR_RS02465 and PALPR_RS10725.
- H2O [cytosol] + ATP [cytosol] + Cu2+ [cytosol] => ADP [cytosol] + Phosphate [cytosol] + Cu2+ [extracellular space] + H+ [cytosol]. Copper-transporting ATPase (EC 3.6.3.-, 3.6.3.4, 3.A.3.-.-), encoded by PALPR_RS02465 and PALPR_RS10725.
- H2O [cytosol] + ATP [cytosol] + Mg [extracellular space] => ADP [cytosol] + Phosphate [cytosol] + H+ [cytosol] + Mg [cytosol]. Mg2+-importing ATPase (EC 3.6.3.2, 7.2.2.m), no gene assigned.
- Mg [cytosol] <=> Mg [extracellular space]. magnesium transport in/out via permease (no H+) (EC 1.A.35.-.-), encoded by PALPR_RS04000 and PALPR_RS11330.

Subsystem: Transport